Phosphonate and phosphinate metabolism in an organism or community that the file does not name
Subsystem of SRR9220335.asm1 (Gibbons-Lab/2021_microbiome_course_data), a genome-scale metabolic model of an organism or community that the file does not name. It holds 3 reactions and 1 gene.
The model file names no subsystems; reactions are grouped by the subsystem or pathway that their identifiers have in BiGG, VMH, KEGG or MetaCyc, so a group may be only a fragment of its pathway.

reaction | equation | compartment | EC | gene rule | PMID
2 aminoethylphosphonate pyruvate transaminase | 2-Aminoethylphosphonate + Pyruvate <=> L-Alanine + Phosphonoacetaldehyde + H+ | cytosol | - | - | -
Phosphonoaldehyde dehydrogenase   NADH | NADH + O2 + Phosphonoacetaldehyde <=> H2O + NAD+ + Phosphonoacetate | cytosol | - | - | -
Phosphonoacetate hydrolase | H2O + Phosphonoacetate => Acetate + Phosphate | cytosol | - | k141_242_14 | -